One subsystem of SRR9274822.asm1 (Gibbons-Lab/2021_microbiome_course_data), a genome-scale metabolic model of an organism or community that the file does not name: 7 reactions and 4 genes.
The model file names no subsystems; reactions are grouped by the subsystem or pathway that their identifiers have in BiGG, VMH, KEGG or MetaCyc, so a group may be only a fragment of its pathway.

1. CELBt2
   Cellobiose [extracellular space] + H+ [extracellular space] => Cellobiose [cytosol] + H+ [cytosol]
   Genes: k141_44_46

2. GALt2_3
   Beta D-Galactose [extracellular space] + H+ [extracellular space] => Beta D-Galactose [cytosol] + H+ [cytosol]
   Genes: k141_44_46

3. GLCAt2
   Alpha D-glucose [extracellular space] + H+ [extracellular space] => Alpha D-glucose [cytosol] + H+ [cytosol]
   Genes: k141_44_46

4. MALt3r
   H+ [extracellular space] + L-Malate [cytosol] => H+ [cytosol] + L-Malate [extracellular space]
   Genes: k141_33_79

5. NAt6
   H+ [extracellular space] + Sodium [extracellular space] => H+ [cytosol] + Sodium [cytosol]
   Genes: k141_6_32

6. D sorbitol transport in via proton symport
   H+ [extracellular space] + D-Sorbitol [extracellular space] => H+ [cytosol] + D-Sorbitol [cytosol]
   Genes: k141_44_46
   MetaNetX MNXR104291

7. XANt3
   Uracil [extracellular space] + Xanthine [extracellular space] => Uracil [cytosol] + Xanthine [cytosol]
   Genes: k141_62_21

Genes: k141_44_46, k141_33_79, k141_6_32, k141_62_21

Subsystem: Secondary transporters